# Phosphatidylethanolamine Biosynthesis PE(24:1(15Z)/22:2(13Z,16Z)) (SMP0167227, PW168896)

Organism: Rattus norvegicus
Category: Metabolite Pathway / Metabolic
Propagated by homology from SMP0015889

## Description
Phosphatidylethanolamines (PE) are a class of phospholipids that incorporate a phosphoric acid headgroup into a diacylglycerol backbone. They are the second most abundant phospholipid in eukaryotic cell membranes, and contrary to phosphatidylcholine, it is concentrated with phosphatidylserine in the cell membrane's inner leaflet. In Homo sapiens, there exist two phosphatidylethanolamine biosynthesis pathways. In the visualization, all enzymes that are dark green in colour are membrane-localized. The first pathway synthesizes phosphatidylethanolamine from ethanolamine via the Kennedy pathway. First, the cytosol-localized enzyme choline/ethanolamine kinase catalyzes the conversion of choline into phosphocholine. Second, choline-phosphate cytidylyltransferase, localized to the endoplasmic reticulum membrane, catalyzes the conversion of phosphocholine to CDP-choline. Last, choline/ethanolaminephosphotransferase catalyzes phosphatidylcholine biosynthesis from CDP-choline. It requires either magnesium or manganese ions as cofactors. Phosphatidylethanolamine is also synthesized from phosphatidylserine at the mitochondrial inner membrane by phosphatidylserine decarboxylase. Phosphatidylserine, itself, is synthesized using a base-exchange reaction with phosphatidylcholine. This reaction is catalyzed by phosphatidylserine synthase which is located in the endoplasmic reticulum membrane.

## Proteins
Choline/ethanolamine kinase; Choline-phosphate cytidylyltransferase B; PhosphatidylSerine SYnthase; Choline/EthanolaminePhosphoTransferase

## Genes in the diagram
Etnk2, Pcyt1b, Ptdss1, Pisd, Selenoi

## Metabolites
Adenosine diphosphate; Adenosine triphosphate; Carbon dioxide; CDP-ethanolamine; Choline; Cytidine monophosphate; Cytidine triphosphate; DG(24:1(15Z)/22:2(13Z,16Z)/0:0); Ethanolamine; Hydrogen Ion; L-Serine; O-Phosphoethanolamine; PC(24:1(15Z)/22:2(13Z,16Z)); PE(24:1(15Z)/22:2(13Z,16Z)); Phosphatidylcholine; PS(24:1(15Z)/22:2(13Z,16Z)); Pyrophosphate

## Reactions among these elements
1. Ethanolamine + Adenosine triphosphate => O-Phosphoethanolamine + Adenosine diphosphate + Hydrogen Ion; catalysed by Choline/ethanolamine kinase (Chka)
2. CDP-ethanolamine + DG(24:1(15Z)/22:2(13Z,16Z)/0:0) => Cytidine monophosphate + PE(24:1(15Z)/22:2(13Z,16Z)); catalysed by Choline/ethanolaminephosphotransferase
3. PC(24:1(15Z)/22:2(13Z,16Z)) + L-Serine => Choline + PS(24:1(15Z)/22:2(13Z,16Z)); catalysed by Phosphatidylserine synthase
4. PS(24:1(15Z)/22:2(13Z,16Z)) => PE(24:1(15Z)/22:2(13Z,16Z)) + Carbon dioxide; catalysed by Phosphatidylserine decarboxylase

## References
PMID 15057822, PMID 15632090, PMID 22673903